One subsystem of iPiccel954_patched (pnnl/p_celeri_GEM), a genome-scale metabolic model of an organism or community that the file does not name: 29 reactions and 29 genes.

- 2 Oxidized ferredoxin + Glycolate => 2 Reduced ferredoxin + Glyoxylate + 2 H+ in the mitochondrion. Glycolate_dehydrogenase, encoded by GENE4064753 and (GENE4062929 or GENE4072646).
- L-Glutamate + Glyoxylate => 2-Oxoglutarate + Glycine in the mitochondrion. glycine_transaminase (EC 2.6.1.4, 2.6.1.44), encoded by GENE4062930 or GENE4062918 or GENE4068834 or GENE4062917 or GENE4062917 or GENE4068834.
- Glycine + H2O + 5,10-Methylenetetrahydrofolate <=> L-Serine + 5,6,7,8-Tetrahydrofolate in the mitochondrion. glycine_hydroxymethyltransferase (EC 2.1.2.1), encoded by GENE4062189 or GENE4065209 or GENE4062862 or GENE4062862 or GENE4062189 or GENE4065209 or GENE4065209 or GENE4062189 or GENE4062862.
- Glyoxylate + L-Serine <=> Glycine + Hydroxypyruvate in the mitochondrion. serine--glyoxylate_aminotransferase (EC 2.6.1.45), encoded by GENE4062930 or GENE4062918.
- ATP + Glycine + tRNA(Gly) => AMP + Glycyl-tRNA(Gly) + Diphosphate in the mitochondrion. glycine---tRNA ligase, mitochondria (EC 6.1.1.14), encoded by GENE4067673.
- Acetyl-CoA + Glycine <=> L-2-Amino-3-oxobutanoic acid + Coenzyme A in the peroxisome. Acetyl-CoA:glycine_C-acetyltransferase (EC 2.3.1.29, 2.3.1.37), encoded by GENE4064613 or GENE4063680.
- L-2-Amino-3-oxobutanoic acid => Aminoacetone + CO2 in the peroxisome. L-2-amino-3-oxobutanoate decarboxylation (spontaneous) (EC 1.1.1.381), no gene assigned.
- Aminoacetone + H2O + O2 => Hydrogen peroxide + Methylglyoxal + Ammonium in the peroxisome. amine oxidase, glyoxysomal (EC 1.4.3.21, 1.4.3.4, 1.4.3.6), encoded by GENE4064916.
- ATP + (R)-Glycerate => 3-Phospho-D-glycerate + ADP in the chloroplast. ATP:(R)-glycerate_3-phosphotransferase (EC 2.7.1.31), encoded by GENE4065643.
- 2-Phosphoglycolate + H2O => Glycolate + Phosphate in the chloroplast. Phosphoglycolate phosphatase, chloroplast (EC 3.1.3.18), encoded by GENE4063372.
- ATP + L-Serine + tRNA(Ser) => AMP + Diphosphate + L-Seryl-tRNA(Ser) in the cytosol. serine---tRNA_ligase (EC 6.1.1.11), encoded by GENE4066932 or GENE4068962 or GENE4068962 or GENE4066932 or GENE4066932 or GENE4068962.
- Ammonium + Pyruvate => L-Serine in the chloroplast. threonine ammonia-lyase (serine) (EC 4.3.1.15, 4.3.1.17, 4.3.1.19), encoded by GENE4067892 or GENE4064791.
- L-Homocysteine + L-Serine => L-Cystathionine + H2O in the chloroplast. L-serine hydro-lyase; Cystathionine beta-synthase, no gene assigned.
- L-Cystathionine + H2O => 2-Oxobutanoate + L-Cysteine + Ammonium in the chloroplast. L-cystathionine_cysteine-lyase, no gene assigned.
- Hydrogen sulfide + L-Serine => L-Cysteine + H2O in the chloroplast. L-serine_hydro-lyase, no gene assigned.
- ATP + L-Threonine + tRNA(Thr) => AMP + Diphosphate + L-Threonyl-tRNA(Thr) in the cytosol. threonine---tRNA_ligase (EC 6.1.1.3), encoded by GENE4067849 or GENE4063523 or GENE4063523 or GENE4067849.
- ATP + L-Threonine + tRNA(Thr) => AMP + Diphosphate + L-Threonyl-tRNA(Thr) in the mitochondrion. threonine---tRNA ligase, mitochondria (EC 6.1.1.3), encoded by GENE4063523 or GENE4067849.
- L-Aspartate + ATP => 4-Phospho-L-aspartate + ADP in the chloroplast. aspartate_kinase (EC 2.7.2.4), encoded by GENE4062161 or GENE4062646 or GENE4062646 or GENE4063961 or GENE4062161 or GENE4062646 or GENE4063961 or GENE4062161.
- 4-Phospho-L-aspartate + Nicotinamide adenine dinucleotide phosphate - reduced => L-Aspartate 4-semialdehyde + Nicotinamide adenine dinucleotide phosphate + Phosphate in the chloroplast. aspartate-semialdehyde_dehydrogenase (EC 1.2.1.11), encoded by GENE4068615.
- L-Aspartate 4-semialdehyde + Nicotinamide adenine dinucleotide phosphate - reduced => L-Homoserine + Nicotinamide adenine dinucleotide phosphate in the chloroplast. homoserine_dehydrogenase (EC 1.1.1.3), encoded by GENE4062646 or GENE4063961 or GENE4062646 or GENE4063961 or GENE4062161 or GENE4062646 or GENE4063961 or GENE4062161.
- ATP + L-Homoserine => ADP + O-Phospho-L-homoserine in the chloroplast. homoserine_kinase (EC 2.7.1.39), encoded by GENE4063786.
- H2O + O-Phospho-L-homoserine => Phosphate + L-Threonine in the chloroplast. threonine_synthase (EC 4.2.3.1), encoded by GENE4063789 or GENE4063790.
- L-Threonine <=> Acetaldehyde + Glycine in the chloroplast. threonine_aldolase (EC 4.1.2.48, 4.1.2.5), no gene assigned.
- L-Serine => ser-D in the cytosol. serine_racemase, no gene assigned.
- ser-D => Ammonium + Pyruvate in the cytosol. D-serine_dehydrase, no gene assigned.
- Pyruvate + L-Serine => L-Alanine + Hydroxypyruvate in the cytosol. serine---pyruvate_transaminase (EC 2.6.1.51), encoded by GENE4062930 or GENE4062918.
- Hydroxypyruvate + Nicotinamide adenine dinucleotide phosphate - reduced => (R)-Glycerate + Nicotinamide adenine dinucleotide phosphate in the cytosol. D-Glycerate:NADP+_2-oxidoreductase, no gene assigned.
- Glycine + H2O + O2 => Glyoxylate + Hydrogen peroxide + Ammonium in the peroxisome. glycine:oxygen oxidoreductase, D-amino-acid oxidase, no gene assigned.
- L-Lysine => 1,5-Diaminopentane + CO2 in the cytosol. Lysine_decarboxylase (EC 4.1.1.18), no gene assigned.

Genes: GENE4064916, GENE4064753, GENE4062929, GENE4072646, GENE4062189, GENE4065209, GENE4062862, GENE4064613, GENE4063680, GENE4065643, GENE4062930, GENE4062918, GENE4068834, GENE4062917, GENE4067673, GENE4063786, GENE4063372, GENE4066932, GENE4068962, GENE4067892, GENE4064791, GENE4063789, GENE4063790, GENE4067849, GENE4063523, GENE4068615, GENE4062161, GENE4062646, GENE4063961

Subsystem: Glycine, serine and threonine metabolism